Pentose and glucuronate interconversions in Enterococcus faecium 9830565 4
Subsystem of AGORA2 Enterococcus faecium 9830565 4, a genome-scale metabolic model of Enterococcus faecium 9830565 4, version 2.01. It holds 9 reactions and 8 genes.

reaction | equation | compartment | EC | gene rule | PMID
ABTOXy: L-arabinitol:NADP oxidoreductase | L-arabinitol + NADP+ ⇌ L-arabinose + H+ + NADPH | cytosol | 1.1.1.21 | SGS_RS14570 | -
ARAI: L-arabinose isomerase | L-arabinose ⇌ L-Ribulose | cytosol | 5.3.1.4 | SGS_RS06700 | -
GUI1: glucuronate isomerase (D-glucuronate) | D-glucuronate ⇌ D-Fructuronate | cytosol | 5.3.1.12 | SGS_RS07650 | -
MANAO: Mannonate oxidoreductase | D-Mannonate + NAD+ ⇌ D-Fructuronate + H+ + NADH | cytosol | 1.1.1.57 | SGS_RS12820 | -
GUI2: glucuronate isomerase (D-galacturonate) | D-Galacturonate ⇌ D-Tagaturonate | cytosol | 5.3.1.12 | SGS_RS07650 | -
TAGURr: tagaturonate reductase | D-Altronate + NAD+ ⇌ H+ + NADH + D-Tagaturonate | cytosol | 1.1.1.58 | SGS_RS07660 | -
MNNH: D-mannonate hydrolyase | D-Mannonate → 2-Dehydro-3-deoxy-D-gluconate + H2O | cytosol | 4.2.1.8 | SGS_RS12825 | -
RB5PE: L-ribulose-5-phosphate 3-epimerase | L-Ribulose 5-phosphate ⇌ L-Xylulose 5-phosphate | cytosol | 5.1.3.22, 5.-.-.- | 1157437.3.23_38.peg | -
RBP4E: L-ribulose-phosphate 4-epimerase | L-Ribulose 5-phosphate ⇌ D-xylulose 5-phosphate(2-) | cytosol | 5.1.3.4 | SGS_RS06695 | -

Genes: SGS_RS14570, SGS_RS06700, SGS_RS07650, SGS_RS12820, SGS_RS12825, 1157437.3.23_38.peg, SGS_RS06695, SGS_RS07660